Cofactor and Prosthetic Group Biosynthesis in Cupriavidus necator
Subsystem of Cupriavidus_necator_Comp2GPR (vttresearch/Comp2GPR), a genome-scale metabolic model of Cupriavidus necator. It holds 49 reactions and 59 genes.
The model file names no subsystems; reactions are grouped by the subsystem or pathway that their identifiers have in BiGG, VMH, KEGG or MetaCyc, so a group may be only a fragment of its pathway.

- 3-(all-trans-octaprenyl)benzene-1,2-diol + S-adenosyl-L-methionine -> S-adenosyl-L-homocysteine + 2-methoxy-6-(all-trans-octaprenyl)phenol + H+ in the cytosol. 2-OCTAPRENYL-6-OHPHENOL-METHY-RXN, encoded by ubiG and Q0K6H0 and ubiE1.
- 3 H+ + 2 NADPH + preQ0 -> 2 NADP+ + preQ1 in the cytosol. RXN0-4022 (EC 1.7.1.13), encoded by h16_A0426.
- NADP+ + reduced riboflavin -> 2 H+ + NADPH + riboflavin in the cytosol. NADPH-DEHYDROGENASE-FLAVIN-RXN (EC 1.5.1.30), encoded by h16_A1676 or h16_A3485 or h16_B0671 or h16_A2352.
- oxygen + 2 H+ + coproporphyrinogen III -> 2 CO2 + protoporphyrinogen IX + 2 H2O in the cytosol. RXN0-1461 (EC 1.3.3.3), encoded by hemF or h16_A0947 or hemN.
- CO2 + 7,8-diaminopelargonate + ATP -> phosphate + ADP + dethiobiotin + 3 H+ in the cytosol. DETHIOBIOTIN-SYN-RXN (EC 6.3.3.3), encoded by bioD.
- NAD+ + H2O <-> β-nicotinamide D-ribonucleotide + 2 H+ + AMP in the cytosol. NADPYROPHOSPHAT-RXN (EC 3.6.1.22), encoded by h16_A2761.
- NAD+ + H2O + D-erythrose 4-phosphate <-> 4-phospho-D-erythronate + 2 H+ + NADH in the cytosol. ERYTH4PDEHYDROG-RXN (EC 1.2.1.72), no gene assigned.
- 4-phospho-D-erythronate + NAD+ <-> H+ + NADH + (3R)-3-hydroxy-2-oxo-4 phosphooxybutanoate in the cytosol. ERYTHRON4PDEHYDROG-RXN (EC 1.1.1.290), no gene assigned.
- L-glutamate + (3R)-3-hydroxy-2-oxo-4 phosphooxybutanoate <-> 4-phosphooxy-L-threonine + 2-oxoglutarate in the cytosol. PSERTRANSAMPYR-RXN (EC 2.6.1.52), encoded by serC.
- 3 H2O + GTP <-> diphosphate + formate + 2,5-diamino-6-(5-phospho-D-ribosylamino)pyrimidin-4(3H)-one + 2 H+ in the cytosol. GTP-CYCLOHYDRO-II-RXN (EC 3.5.4.25), encoded by h16_B0632 or h16_A2731 or ribA or ribBA.
- H+ + H2O + 2,5-diamino-6-(5-phospho-D-ribosylamino)pyrimidin-4(3H)-one <-> 5-amino-6-(5-phospho-D-ribosylamino)uracil + ammonium in the cytosol. RIBOFLAVINSYNDEAM-RXN (EC 3.5.4.26), no gene assigned.
- H+ + NADPH + 5-amino-6-(5-phospho-D-ribosylamino)uracil -> NADP+ + 5-amino-6-(5-phospho-D-ribitylamino)uracil in the cytosol. RIBOFLAVINSYNREDUC-RXN (EC 1.1.1.193), encoded by ribD.
- pyridoxine + ATP <-> H+ + ADP + pyridoxine 5'-phosphate in the cytosol. PNKIN-RXN (EC 2.7.1.35), no gene assigned.
- 4-amino-4-deoxychorismate <-> H+ + 4-aminobenzoate + pyruvate in the cytosol. ADCLY-RXN, encoded by h16_A3087.
- 6-(hydroxymethyl)-7,8-dihydropterin + ATP <-> (7,8-dihydropterin-6-yl)methyl diphosphate + H+ + AMP in the cytosol. H2PTERIDINEPYROPHOSPHOKIN-RXN (EC 2.7.6.3), encoded by folK.
- 4-aminobenzoate + (7,8-dihydropterin-6-yl)methyl diphosphate <-> 7,8-dihydropteroate + diphosphate in the cytosol. H2PTEROATESYNTH-RXN (EC 2.5.1.15), encoded by folP.
- L-glutamate + ATP + 7,8-dihydropteroate -> 7,8-dihydrofolate monoglutamate + phosphate + ADP + H+ in the cytosol. DIHYDROFOLATESYNTH-RXN (EC 6.3.2.12), no gene assigned.
- H+ + adenosyl-cobinamide phosphate + GTP <-> adenosylcobinamide-GDP + diphosphate in the cytosol. COBINPGUANYLYLTRANS-RXN (EC 2.7.7.62), encoded by cobU.
- adenosylcobinamide-GDP + α-ribazole <-> H+ + GMP + adenosylcobalamin in the cytosol. COBALAMINSYN-RXN (EC 2.7.8.26), encoded by cobS1.
- ATP + cob(I)alamin <-> triphosphate + adenosylcobalamin in the cytosol. COBALADENOSYLTRANS-RXN, encoded by h16_A3090 or btuR.
- H+ + 3-octaprenyl-4-hydroxybenzoate -> CO2 + 2-octaprenylphenol in the cytosol. 3-OCTAPRENYL-4-OHBENZOATE-DECARBOX-RXN (EC 4.1.1.98), encoded by ubiD.
- H+ + L-aspartate <-> CO2 + β-alanine in the cytosol. ASPDECARBOX-RXN (EC 4.1.1.11), encoded by panD.
- L-alanine + H+ + pimeloyl-CoA <-> 8-amino-7-oxononanoate + CO2 + coenzyme A in the cytosol. 7KAPSYN-RXN (EC 2.3.1.47), encoded by bioF.
- 8-amino-7-oxononanoate + S-adenosyl-L-methionine <-> 7,8-diaminopelargonate + S-adenosyl-4-methylsulfanyl-2-oxobutanoate in the cytosol. DAPASYN-RXN (EC 2.6.1.62), encoded by bioA.
- FMN + NADPH + H+ -> FMNH2 + NADP+ in the cytosol. RXN-12444 (EC 1.5.1.38), encoded by h16_A1676 or h16_A3485.
- FMN + NADH + H+ -> FMNH2 + NAD+ in the cytosol. RXN-9510 (EC 1.5.1.42), encoded by h16_A1696 or h16_B1142 or h16_B2228 or h16_B0495 or h16_B2164 or h16_B2161 or h16_B1480.
- 5,6-dimethylbenzimidazole + β-nicotinate D-ribonucleotide <-> H+ + α-ribazole 5'-phosphate + nicotinate in the cytosol. DMBPPRIBOSYLTRANS-RXN (EC 2.4.2.21), encoded by cobT1.
- 5-phospho-α-D-ribose 1-diphosphate + nicotinate + ATP + H2O -> diphosphate + phosphate + ADP + β-nicotinate D-ribonucleotide in the cytosol. NICOTINATEPRIBOSYLTRANS-RXN (EC 6.3.4.21), encoded by pncB.
- 5-phospho-α-D-ribose 1-diphosphate + 2 H+ + quinolinate -> diphosphate + CO2 + β-nicotinate D-ribonucleotide in the cytosol. QUINOPRIBOTRANS-RXN (EC 2.4.2.19), encoded by h16_B0560 or nadC.
- 4-methyl-5-(2-phosphooxyethyl)thiazole + H+ + 4-amino-2-methyl-5-(diphosphooxymethyl)pyrimidine -> diphosphate + thiamine phosphate in the cytosol. THI-P-SYN-RXN (EC 2.5.1.3), encoded by thiE.
- ATP + thiamine phosphate <-> thiamine diphosphate + ADP in the cytosol. THI-P-KIN-RXN (EC 2.7.4.16), encoded by thiL.
- chorismate <-> 4-hydroxybenzoate + pyruvate in the cytosol. CHORPYRLY-RXN (EC 4.1.3.40), encoded by h16_A3165.
- 4-hydroxybenzoate + all-trans-octaprenyl diphosphate -> 3-octaprenyl-4-hydroxybenzoate + diphosphate in the cytosol. 4OHBENZOATE-OCTAPRENYLTRANSFER-RXN (EC 2.5.1.39), encoded by h16_A3107.
- oxygen + pyridoxine 5'-phosphate -> hydrogen peroxide + pyridoxal 5'-phosphate in the cytosol. PNPOXI-RXN (EC 1.4.3.5), encoded by pdxH.
- 7,8-dihydroneopterin 3'-phosphate + H2O <-> 7,8-dihydroneopterin + phosphate in the cytosol. DIHYDRONEOPTERIN-MONO-P-DEPHOS-RXN, no gene assigned.
- 7,8-dihydroneopterin <-> 6-(hydroxymethyl)-7,8-dihydropterin + glycolaldehyde in the cytosol. H2NEOPTERINALDOL-RXN (EC 4.1.2.25), encoded by folB.
- oxygen + H2O + pyridoxamine 5'-phosphate -> hydrogen peroxide + ammonium + pyridoxal 5'-phosphate in the cytosol. PMPOXI-RXN (EC 1.4.3.5), encoded by pdxH.
- preuroporphyrinogen <-> H2O + uroporphyrinogen-III in the cytosol. UROGENIIISYN-RXN (EC 4.2.1.75), encoded by hemXD.
- 2-iminosuccinate + glycerone phosphate <-> 2 H2O + quinolinate + phosphate in the cytosol. QUINOLINATE-SYNTHA-RXN (EC 2.5.1.72), encoded by nadA.
- CTP + (R)-4'-phosphopantothenate + L-cysteine -> diphosphate + CMP + (R)-4'-phosphopantothenoyl-L-cysteine + H+ in the cytosol. P-PANTOCYSLIG-RXN (EC 6.3.2.5), encoded by dfp.
- ATP + cob(I)inamide -> triphosphate + adenosylcobinamide in the cytosol. BTUR2-RXN (EC 2.5.1.17), encoded by btuR.
- L-aspartate + oxygen -> H+ + 2-iminosuccinate + hydrogen peroxide in the cytosol. L-ASPARTATE-OXID-RXN (EC 1.4.3.16), encoded by nadB.
- L-glutamine + chorismate <-> 4-amino-4-deoxychorismate + L-glutamate in the cytosol. PABASYN-RXN (EC 2.6.1.85), encoded by h16_A1627 or h16_A3087.
- ATP + GDP <-> ppGpp + AMP in the cytosol. GDPPYPHOSKIN-RXN (EC 2.7.6.5), encoded by spoT2 or spoT1.
- pimelate + coenzyme A + ATP -> diphosphate + AMP + pimeloyl-CoA in the cytosol. 6-CARBOXYHEXANOATE--COA-LIGASE-RXN (EC 6.2.1.14), encoded by pimA or h16_B0928 or h16_B1438.
- 2 S-adenosyl-L-methionine + coproporphyrinogen III -> 2 5'-deoxyadenosine + 2 L-methionine + protoporphyrinogen IX + 2 CO2 in the cytosol. HEMN-RXN (EC 1.3.98.3), encoded by hemN or h16_A0947.
- ATP + nicotinate adenine dinucleotide + ammonium -> diphosphate + H+ + AMP + NAD+ in the cytosol. NAD-SYNTH-NH3-RXN (EC 6.3.1.5), encoded by nadE.
- 5 isopentenyl diphosphate + (2E,6E)-farnesyl diphosphate <-> all-trans-octaprenyl diphosphate + 5 diphosphate in the cytosol. RXN-8992, encoded by grcC.
- 2-methoxy-6-all trans-octaprenyl-1,4-benzoquinol + S-adenosyl-L-methionine -> S-adenosyl-L-homocysteine + H+ + 6-methoxy-3-methyl-2-all-trans-octaprenyl-1,4-benzoquinol in the cytosol. 2-OCTAPRENYL-METHOXY-BENZOQ-METH-RXN, encoded by ubiE1.